KBase model GCF_000725405.1: Starch and sucrose metabolism
Organism: Dermacoccus nishinomiyaensis
7 reactions and 7 genes.
The model file names no subsystems; reactions are grouped by the subsystem or pathway that their identifiers have in BiGG, VMH, KEGG or MetaCyc, so a group may be only a fragment of its pathway.

reaction | equation | compartment | EC | gene rule | PMID
rxn00022_c0: maltose glucohydrolase | H2O + Maltose → 2 D-Glucose | cytosol | 3.2.1.20 | HX89_RS05090 | -
rxn08127_c0: Amylomaltase (maltotetraose) | Maltose + Maltotetraose ⇌ D-Glucose + Maltopentaose | cytosol | 2.4.1.25, 2.4.1.8, 3.2.1.20 | HX89_RS06590 | -
rxn08128_c0: Amylomaltase (maltopentaose) | Maltose + Maltopentaose ⇌ D-Glucose + Maltohexaose | cytosol | 2.4.1.25, 2.4.1.8, 3.2.1.20 | HX89_RS06590 | -
rxn08126_c0: Amylomaltase (maltotriose) | Maltose + Amylotriose ⇌ D-Glucose + Maltotetraose | cytosol | 2.4.1.25, 2.4.1.8, 3.2.1.20 | HX89_RS06590 | -
rxn01134_c0: Maltose alpha-D-glucosylmutase | Maltose ⇌ TRHL | cytosol | 5.4.99.16 | HX89_RS04775 | -
rxn00695_c0: ATP:alpha-D-glucose-1-phosphate adenylyltransferase | ATP + Glucose-1-phosphate ⇌ PPi + ADPglucose | cytosol | 2.7.7.27 | HX89_RS07330 and HX89_RS14330 and HX89_RS14335 | -
rxn02004_c0: Trehalose-6-phosphate phosphohydrolase | H2O + Trehalose 6-phosphate → Phosphate + TRHL | cytosol | 3.1.3.12 | HX89_RS11335 | -